One subsystem of Path2Models BMID000000140491, a genome-scale metabolic model of Streptococcus pneumoniae serotype 2 (strain D39 / NCTC 7466): 17 reactions and 25 genes.
The model assigns no subsystems; reactions are grouped by the KEGG pathway of their KEGG reaction, so a group may be only a fragment of its pathway. Arrows are two-way because the pipeline did not curate directions.

- H(+) + UDP-N-acetylmuramoyl-L-alanyl-D-glutamyl-6-carboxy-L-lysyl-D-alanyl-D-alanine + ADP + phosphate ⇌ UDP-N-acetylmuramoyl-L-alanyl-D-gamma-glutamyl-meso-2,6-diaminoheptanedioate(4-) + ATP + D-alanyl-D-alanine in the intracellular. UDP-N-acetylmuramoyl-L-alanyl-D-glutamyl-meso-2,6-diaminoheptanedioate:D-alanyl-D-alanine ligase(ADP-forming) (EC 6.3.2.10, 6.3.2.15), encoded by SPD_1483 or MetaCyc_GIX6_1483_MONOMER.
- H(+) + D-alanyl-D-alanine + ADP + phosphate ⇌ 2 D-alanine zwitterion + ATP in the intracellular. D-alanine:D-alanine ligase (ADP-forming) (EC 6.3.2.4), encoded by SPD_1484 or MetaCyc_GIX6_1484_MONOMER.
- H(+) + ADP + UDP-N-acetyl-alpha-D-muramoyl-L-alanyl-gamma-D-glutamyl-L-lysyl-D-alanyl-D-alanine + phosphate ⇌ ATP + D-alanyl-D-alanine + UDP-N-acetylmuramoyl-L-alanyl-D-gamma-glutamyl-L-lysine(3-) in the intracellular. UDP-N-acetylmuramoyl-L-alanyl-D-glutamyl-L-lysine:alanyl-D-alanine ligase (ADP-forming) (EC 6.3.2.10), encoded by SPD_1483.
- H(+) + ADP + UDP-N-acetylmuramoyl-L-alanyl-D-gamma-glutamyl-L-lysine(3-) + phosphate ⇌ ATP + L-lysinium(1+) + UDP-N-acetylmuramoyl-L-alanyl-D-glutamate(4-) in the intracellular. UDP-N-acetylmuramoyl-L-alanyl-D-glutamate:L-lysine gamma-ligase (ADP-forming) (EC 6.3.2.7), encoded by SPD_1359 or MetaCyc_GIX6_1359_MONOMER.
- H(+) + UDP-N-acetylmuramoyl-L-alanyl-D-gamma-glutamyl-meso-2,6-diaminoheptanedioate(4-) + ADP + phosphate ⇌ ATP + meso-2,6-diaminopimelic acid dizwitterion + UDP-N-acetylmuramoyl-L-alanyl-D-glutamate(4-) in the intracellular. UDP-N-acetylmuramoyl-L-alanyl-D-glutamate:(L)-meso-2,6-diaminoheptanedioate gamma-ligase (ADP-forming) (EC 6.3.2.13), encoded by SPD_1416 or MetaCyc_GIX6_1359_MONOMER.
- H(+) + ADP + phosphate + UDP-N-acetylmuramoyl-L-alanyl-D-glutamate(4-) ⇌ UDP-N-acetylmuramoyl-L-alaninate(3-) + ATP + D-glutamate in the intracellular. UDP-N-acetylmuramoyl-L-alanine:D-glutamate ligase(ADP-forming) (EC 6.3.2.9), encoded by SPD_0598 or MetaCyc_GIX6_598_MONOMER.
- H(+) + UDP-N-acetylmuramoyl-L-alaninate(3-) + ADP + phosphate ⇌ ATP + L-alanine zwitterion + UDP-N-acetyl-alpha-D-muramate in the intracellular. UDP-N-acetylmuramate:L-alanine ligase (ADP-forming) (EC 6.3.2.8), encoded by SPD_1349 or MetaCyc_GIX6_1349_MONOMER.
- H(+) + NADH(2-) + UDP-N-acetyl-3-O-(1-carboxylatovinyl)-alpha-D-glucosamine ⇌ UDP-N-acetyl-alpha-D-muramate + NAD(+) in the intracellular. UDP-N-acetylmuramate:NADP+ oxidoreductase (EC 1.1.1.158), encoded by SPD_1222.
- H(+) + UDP-N-acetyl-3-O-(1-carboxylatovinyl)-alpha-D-glucosamine + NADPH ⇌ NADP(+) + UDP-N-acetyl-alpha-D-muramate in the intracellular. UDP-N-acetylmuramate:NADP+ oxidoreductase (EC 1.1.1.158), encoded by SPD_1222 or MetaCyc_GIX6_1222_MONOMER.
- H2O + Undecaprenyl diphosphate ⇌ H(+) + ditrans,octacis-undecaprenyl phosphate + phosphate in the intracellular. undecaprenyl-diphosphate phosphohydrolase (EC 3.6.1.27), encoded by SPD_0417 or MetaCyc_GIX6_417_MONOMER.
- undecaprenyldiphosphonato-N-acetylmuramoyl-L-alanyl-D-gamma-glutamyl-L-lysyl-D-alanyl-D-alanine + UMP(2-) ⇌ UDP-N-acetyl-alpha-D-muramoyl-L-alanyl-gamma-D-glutamyl-L-lysyl-D-alanyl-D-alanine + ditrans,octacis-undecaprenyl phosphate in the intracellular. UDPMurAc(oyl-L-Ala-D-gamma-Glu-L-Lys-D-Ala-D-Ala):undecaprenyl-phosphate phospho-N-acetylmuramoyl-pentapeptide-transferase (EC 2.7.8.13), encoded by SPD_0307.
- UDP-N-acetylmuramoyl-L-alanyl-D-glutamyl-6-carboxy-L-lysyl-D-alanyl-D-alanine + ditrans,octacis-undecaprenyl phosphate ⇌ N-acetylmuramoyl-L-alanyl-D-glutamyl-meso-2,6-diaminopimelyl-D-alanyl-D-alanine-diphosphoundecaprenol + UMP(2-) in the intracellular. UDP-N-acetylmuramoyl-L-alanyl-gamma-D-glutamyl-meso-2,6-diaminopimeloyl-D-alanyl-D-alanine:undecaprenyl-phosphate phospho-N-acetylmuramoyl-pentapeptide-transferase (EC 2.7.8.13), encoded by SPD_0307 or MetaCyc_GIX6_307_MONOMER.
- H(+) + N-acetylmuramoyl-L-alanyl-D-glutamyl-meso-2,6-diaminopimelyl-D-alanyl-D-alanine-diphosphoundecaprenyl-N-acetylglucosamine + UDP ⇌ N-acetylmuramoyl-L-alanyl-D-glutamyl-meso-2,6-diaminopimelyl-D-alanyl-D-alanine-diphosphoundecaprenol + UDP-N-acetyl-alpha-D-glucosamine(2-) in the intracellular. UDP-N-acetyl-D-glucosamine:undecaprenyl-diphospho-N-acetylmuramoyl-L-alanyl-gamma-D-glutamyl-meso-2,6-diaminopimeloyl-D-alanyl-D-alanine 4-beta-N-acetylglucosaminlytransferase (EC 2.4.1.227), encoded by SPD_0599 or MetaCyc_GIX6_599_MONOMER.
- UDP-N-acetyl-alpha-D-glucosamine(2-) + phosphoenolpyruvate ⇌ UDP-N-acetyl-3-O-(1-carboxylatovinyl)-alpha-D-glucosamine + phosphate in the intracellular. Phosphoenolpyruvate:UDP-N-acetyl-D-glucosamine 1-carboxyvinyl-transferase (EC 2.5.1.7), encoded by SPD_0967 or SPD_1764 or MetaCyc_GIX6_967_MONOMER or MetaCyc_GIX6_1764_MONOMER.
- H(+) + undecaprenyldiphosphonato-N-acetyl-(N-acetylglucosaminyl)muramoyl-L-alanyl-gamma-D-glutamyl-L-lysyl-D-alanyl-D-alanine + UDP ⇌ undecaprenyldiphosphonato-N-acetylmuramoyl-L-alanyl-D-gamma-glutamyl-L-lysyl-D-alanyl-D-alanine + UDP-N-acetyl-alpha-D-glucosamine(2-) in the intracellular. UDP-N-acetyl-D-glucosamine:N-acetyl-alpha-D-muramyl(oyl-L-Ala-gamma-D-Glu-L-Lys-D-Ala-D-Ala)-diphosphoundecaprenol 4-beta-N-acetylglucosaminlytransferase (EC 2.4.1.227), encoded by SPD_0599 or MetaCyc_GIX6_599_MONOMER.
- Undecaprenyl-diphospho-N-acetylmuramoyl-(N-acetylglucosamine)-L-alanyl-gamma-D-glutamyl-L-lysyl-(L-alanyl-L-alanyl)-D-alanyl-D-alanine + tRNA(Ala) ⇌ Undecaprenyl-diphospho-N-acetylmuramoyl-(N-acetylglucosamine)-L-alanyl-gamma-D-glutamyl-L-lysyl-(L-alanyl)-D-alanyl-D-alanine + Ala-tRNA(Ala) in the intracellular. L-alanyl-tRNA:undecaprenyl-diphospho-N-acetylmuramoyl-(N-acetylglucosamine)-L-alanyl-gamma-D-glutamyl-L-lysyl-(L-alanyl)-D-alanyl-D-alanine alanyltransferase (EC 2.3.2.-), encoded by SPD_0536.
- undecaprenyldiphosphonato-N-acetyl-(N-acetylglucosaminyl)muramoyl-L-alanyl-gamma-D-glutamyl-L-lysyl-D-alanyl-D-alanine + Ala-tRNA(Ala) ⇌ Undecaprenyl-diphospho-N-acetylmuramoyl-(N-acetylglucosamine)-L-alanyl-gamma-D-glutamyl-L-lysyl-(L-alanyl)-D-alanyl-D-alanine + tRNA(Ala) in the intracellular. L-alanyl-tRNA:undecaprenyl-diphospho-N-acetylmuramoyl-(N-acetylglucosamine)-L-alanyl-gamma-D-glutamyl-L-lysyl-D-alanyl-D-alanine N6-alanyltransferase (EC 2.3.2.10), encoded by SPD_0535.

Genes: SPD_1483, MetaCyc_GIX6_1483_MONOMER, SPD_1416, MetaCyc_GIX6_1359_MONOMER, SPD_1349, MetaCyc_GIX6_1349_MONOMER, SPD_0598, MetaCyc_GIX6_598_MONOMER, SPD_1484, MetaCyc_GIX6_1484_MONOMER, SPD_0967, SPD_1764, MetaCyc_GIX6_967_MONOMER, MetaCyc_GIX6_1764_MONOMER, SPD_1222, MetaCyc_GIX6_1222_MONOMER, SPD_0417, MetaCyc_GIX6_417_MONOMER, SPD_0599, MetaCyc_GIX6_599_MONOMER, SPD_0307, SPD_1359, MetaCyc_GIX6_307_MONOMER, SPD_0536, SPD_0535

Subsystem: Peptidoglycan biosynthesis